556325.0 (lanl/friendlyNets): Arginine and proline metabolism
Organism: Neomicrococcus aestuarii
21 reactions and 19 genes.
The model file names no subsystems; reactions are grouped by the subsystem or pathway that their identifiers have in BiGG, VMH, KEGG or MetaCyc, so a group may be only a fragment of its pathway.

reaction | equation | compartment | EC | gene rule | PMID
Creatinine iminohydrolase | Creatinine + H2O + H+ <=> N-Methylhydantoin + NH3 | cytosol | 3.5.4.1, 3.5.4.21 | WP_071894280.1 | -
N-Methylimidazolidine-2,4-dione amidohydrolase (ATP-hydrolysing) | 2 H2O + ATP + N-Methylhydantoin => N-Carbamoylsarcosine + ADP + Phosphate + 2 H+ | cytosol | 3.5.2.14 | WP_071894128.1 | -
Proline dehydrogenase | FAD + L-Proline <=> 1-Pyrroline-5-carboxylate + FADH2 | cytosol | 1.5.99.8 | WP_157103335.1 | -
L-Proline:NADP+ 5-oxidoreductase | NADP + L-Proline <=> NADPH + 2 H+ + 1-Pyrroline-5-carboxylate | cytosol | 1.5.1.2 | WP_071894865.1 | -
L-Proline:NAD+ 5-oxidoreductase | NAD + L-Proline <=> NADH + 2 H+ + 1-Pyrroline-5-carboxylate | cytosol | 1.5.1.2 | WP_071894865.1 | -
N2-Acetyl-L-ornithine:2-oxoglutarate aminotransferase | 2-Oxoglutarate + N-Acetylornithine <=> 2-Acetamido-5-oxopentanoate + L-Glutamate | cytosol | 2.6.1.11 | WP_071893761.1 | -
ATP:L-glutamate 5-phosphotransferase | L-Glutamate + ATP => L-Glutamyl 5-phosphate + ADP | cytosol | 2.7.2.11 | WP_071893486.1 | -
L-glutamate-5-semialdehyde:NADP+ 5-oxidoreductase (phosphorylating) | NADPH + H+ + L-Glutamyl 5-phosphate => L-Glutamate5-semialdehyde + NADP + Phosphate | cytosol | 1.2.1.41 | WP_071893487.1 | -
L-Glutamate 5-semialdehyde:NAD+ oxidoreductase | H2O + NAD + L-Glutamate5-semialdehyde => NADH + L-Glutamate + 2 H+ | cytosol | 1.2.1.88, 1.5.1.12 | WP_157103335.1 | -
Acetyl-CoA:L-glutamate N-acetyltransferase | Acetyl-CoA + L-Glutamate => N-Acetyl-L-glutamate + CoA + H+ | cytosol | 2.3.1.1 | WP_071895162.1 or WP_071894386.1 or WP_232318017.1 | -
N2-Acetyl-L-ornithine:L-glutamate N-acetyltransferase | N-Acetylornithine + L-Glutamate <=> Ornithine + N-Acetyl-L-glutamate | cytosol | 2.3.1.35 | WP_071895162.1 | -
N2-Acetyl-L-ornithine amidohydrolase | H2O + N-Acetylornithine <=> Acetate + Ornithine | cytosol | 3.5.1.14, 3.5.1.16 | WP_071894246.1 or WP_071893578.1 | -
N-acetyl-L-citrulline amidohydrolase | N-Acetyl-L-citrulline + H2O <=> Acetate + Citrulline | cytosol | 3.5.1.16 | WP_071894246.1 or WP_071893578.1 | -
Carbamoyl-phosphate:L-ornithine carbamoyltransferase | Ornithine + Carbamoylphosphate => Phosphate + H+ + Citrulline | cytosol | 2.1.3.3 | WP_071893760.1 | -
ATP:N-acetyl-L-glutamate 5-phosphotransferase | ATP + N-Acetyl-L-glutamate <=> n-acetylglutamyl-phosphate + ADP | cytosol | 2.7.2.8 | WP_157103327.1 | -
N-acetyl-L-glutamate-5-semialdehyde:NADP+ 5-oxidoreductase (phosphrylating) | NADPH + H+ + n-acetylglutamyl-phosphate => NADP + Phosphate + 2-Acetamido-5-oxopentanoate | cytosol | 1.2.1.38 | WP_071893762.1 | -
L-glutamate 5-semialdehyde dehydratase (spontaneous) | L-Glutamate5-semialdehyde => H2O + H+ + 1-Pyrroline-5-carboxylate | cytosol | - | - | -
4-Guanidinobutanoate amidinohydrolase | 4-Guanidinobutanoate + H2O <=> Urea + GABA | cytosol | 3.5.3.7 | WP_071894068.1 | -
4-Aminobutyraldehyde:NAD+ oxidoreductase | 4-Aminobutanal + H2O + NADP => NADPH + 2 H+ + GABA | cytosol | 1.2.1.3 | WP_071894562.1 or WP_084637168.1 | -
4-aminobutanal:NAD+ 1-oxidoreductase | H2O + NAD + 4-Aminobutanal => NADH + 2 H+ + GABA | cytosol | 1.2.1.-, 1.2.1.19, 1.2.1.3 | WP_071894562.1 or WP_084637168.1 | -
Urea-1-carboxylate amidohydrolase | Allophanate + H2O + 3 H+ => 2 CO2 + 2 NH3 | cytosol | 3.5.1.54 | WP_071894524.1 | -

Genes: WP_071893486.1, WP_071895162.1, WP_071894386.1, WP_232318017.1, WP_071894280.1, WP_071894128.1, WP_157103335.1, WP_071893761.1, WP_071894068.1, WP_157103327.1, WP_071894865.1, WP_071894246.1, WP_071893578.1, WP_071894562.1, WP_084637168.1, WP_071893487.1, WP_071893762.1, WP_071894524.1, WP_071893760.1